kojibiose degradation in an organism or community that the file does not name
Subsystem of bsubtilis (hollowjellyfish0405/GEM-Analysis-gapseq-AlphaGEM-Zebrafish), a genome-scale metabolic model of an organism or community that the file does not name. It holds 4 reactions and 2 genes.

reaction | equation | compartment | EC | gene rule | PMID
2-alpha-D-glucosyl-D-glucose:phosphate beta-D-glucosyltransferase | Phosphate + 2-alpha-D-Glucosyl-D-glucose → D-Glucose + beta-D-Glucose 1-phosphate | cytosol | 2.4.1.230 | sp_O06993_O06993 | -
beta-D-Glucose 1-phosphate 1,6-phosphomutase | beta-D-Glucose 1-phosphate ⇌ beta-D-Glucose 6-phosphate | cytosol | 5.4.2.6 | sp_O06995_O06995 | -
2-alpha-D-glucosyl-D-glucose:phosphate beta-D-glucosyltransferase | Phosphate + 2-alpha-D-Glucosyl-D-glucose → beta-D-Glucose + beta-D-Glucose 1-phosphate | cytosol | 2.4.1.230 | sp_O06993_O06993 | -
2-alpha-D-glucosyl-D-glucose:phosphate beta-D-glucosyltransferase | Phosphate + 2-alpha-D-Glucosyl-D-glucose → beta-D-Glucose 1-phosphate + ALPHA-D-GLUCOSE | cytosol | 2.4.1.230 | sp_O06993_O06993 | -